One subsystem of Lactobacillus koreensis strain 26-25 (Tjmoutinho/Lactobacillus), a genome-scale metabolic model of Levilactobacillus koreensis: 5 reactions and 6 genes.
The model file names no subsystems; reactions are grouped by the subsystem or pathway that their identifiers have in BiGG, VMH, KEGG or MetaCyc, so a group may be only a fragment of its pathway.

- H2O + 5-Methylthioadenosine ⇌ Adenine + 5-Methylthio-D-ribose in the cytosol. Methylthioadenosine methylthioribohydrolase (EC 3.2.2.16, 3.2.2.9), encoded by 637971_._3_._peg_._2359 and 637971_._3_._peg_._2359.
- H2O + S-Adenosyl-homocysteine ⇌ Adenine + S-Ribosylhomocysteine in the cytosol. S-Adenosyl-L-homocysteine homocysteinylribohydrolase (EC 3.2.2.9), encoded by 637971_._3_._peg_._2359 and 637971_._3_._peg_._2359.
- H2O + ATP + L-Methionine → Phosphate + PPi + S-Adenosyl-L-methionine + H+ in the cytosol. ATP:L-methionine S-adenosyltransferase (EC 2.5.1.6), encoded by 637971_._3_._peg_._2272.
- NAD + 3-Mercaptolactate ⇌ NADH + H+ + Mercaptopyruvate in the cytosol. 3-Mercaptolactate:NAD+ oxidoreductase (EC 1.1.1.27), encoded by 637971_._3_._peg_._230 or 637971_._3_._peg_._2400 or 637971_._3_._peg_._433.
- H2O + S-Adenosyl-homocysteine ⇌ Homocysteine + Adenosine in the cytosol. S-Adenosyl-L-homocysteine hydrolase (EC 3.3.1.1), encoded by 637971_._3_._peg_._2632.

Subsystem: Cysteine and methionine metabolism